Toluene degradation in Marinobacter adhaerens (strain HP15)
Subsystem of Path2Models BMID000000142845, a genome-scale metabolic model of Marinobacter adhaerens (strain HP15). It holds 3 reactions and 7 genes.
The model assigns no subsystems; reactions are grouped by the KEGG pathway of their KEGG reaction, so a group may be only a fragment of its pathway. Arrows are two-way because the pipeline did not curate directions.

- H2O + NADP(+) + o-cresol <=> H(+) + dioxygen + NADPH + toluene in the intracellular. Toluene,NADPH:oxogen oxidoreductase (2-hydroxylating) (EC 1.14.13.-), encoded by HP15_4024 or HP15_4025 or HP15_4026 or HP15_4027 or HP15_4028 or HP15_4029. KEGG R03560.
- H(+) + dioxygen + o-cresol + NADPH <=> 3-methylcatechol + H2O + NADP(+) in the intracellular. o-Cresol,NADPH:oxogen oxidoreductase (2-hydroxylating) (EC 1.14.13.-), encoded by HP15_4024 or HP15_4025 or HP15_4026 or HP15_4027 or HP15_4028 or HP15_4029. KEGG R03608.
- H2O + 3-phenylphenol + NADP(+) <=> H(+) + dioxygen + NADPH + toluene in the intracellular. Toluene,NADPH:oxogen oxidoreductase (3-hydroxylating) (EC 1.14.13.-), encoded by HP15_2038. KEGG R03562.

Genes: HP15_4024, HP15_4025, HP15_4026, HP15_4027, HP15_4028, HP15_4029, HP15_2038